Phospholipid Biosynthesis CL(12:0/14:0/18:1(9Z)/18:1(9Z)) (PW757785)

Organism: Escherichia coli
Category: Metabolic

Summary
Phospholipids are membrane components in E. coli. The major phospholipids of E. coli are phosphatidylethanolamine, phosphatidylglycerol and cardiolipin. All phospholipids contain sn-glycerol-3-phosphate esterified with fatty acids at the sn-1 and sn-2 positions. The reaction starts from a glycerone phosphate (dihydroxyacetone phosphate) produced in glycolysis. The glycerone phosphate is transformed to a sn-glycerol 3-phosphate (glycerol 3 phosphate) by NADPH driven glycerol-3-phosphate dehydrogenase. Sn-glycerol 3-phosphate is transformed to a 1-acyl-sn-glycerol 3-phosphate(1-oleyl-2-lyso-phosphatidate , 1-palmitoylglycerol 3-phosphate , 1-stearoyl-sn-glycerol 3-phosphate). This can be achieve by a sn-glycerol-3-phosphate 1-0-acyltransferase that interacts either with a long-chain acyl-CoA or with an acyl-[acp]. The 1-acyl-sn-glycerol 3-phosphate is transformed into a 1,2-diacyl-sn-glycerol 3-phosphate through a 1-acylglycerol-3-phosphate O-acyltransferase. This compound is then converted into a CPD-diacylglycerol through a CTP (phosphatidate cytididyltransferase. CPD-diacylglycerol can be transformed either to a L-1-phosphatidylserine or a L-1-phosphatidylglycerol-phosphate through a phosphatidylserine synthase or a phosphatidylglycerophosphate synthase respectively. The L-1-phosphatidylserine transforms into L-1-phosphatidylethanolamine through a phosphatidylserine decarboxylase, o the other hand L-1-phosphatidylglycerol-phosphate gets transformed into a L-1-phosphatidyl-glycerol through a phosphatidylglycerophosphatase. These 2 products combines produce a cardiolipin and a ethanolamine. The L-1 phosphatidyl-glycerol can also interact with cardiolipin synthase resulting in a glycerol and a cardiolipin.

References
PMID 26443744